Alanine and Aspartate Metabolism in Alloprevotella tannerae ATCC 51259
Subsystem of EMBL GEMs Alloprevotella tannerae ATCC 51259, a genome-scale metabolic model of Alloprevotella tannerae ATCC 51259. It holds 8 reactions and 7 genes.
The model file names no subsystems; reactions are grouped by the subsystem or pathway that their identifiers have in BiGG, VMH, KEGG or MetaCyc, so a group may be only a fragment of its pathway.

reaction | equation | compartment | EC | gene rule | PMID
Alanine racemase | L-Alanine <-> D-Alanine | cytosol | 5.1.1.1 | GCWU000325_RS02900 [WP_006254555_1] | -
L-alanine transaminase | 2-Oxoglutarate + L-Alanine <-> L-Glutamate + Pyruvate | cytosol | 2.6.1.2 | GCWU000325_RS04555 [WP_006254998_1] | -
Aspartate transaminase | 2-Oxoglutarate + L-Aspartate <-> L-Glutamate + Oxaloacetate | cytosol | 2.6.1.1 | GCWU000325_RS03955 [WP_006254860_1] or GCWU000325_RS04555 [WP_006254998_1] | -
Aspartate semialdehyde dehydrogenase  irreversible | 4-Phospho-L-aspartate + H+ + NADPH -> L-Aspartate 4-semialdehyde + NADP+ + Phosphate | cytosol | 1.2.1.11 | GCWU000325_RS02795 [WP_006254521_1] | -
L-asparaginase | L-Asparagine + H2O -> L-Aspartate + Ammonium | cytosol | 3.5.1.38 | GCWU000325_RS10460 [WP_006256609_1] | -
L-aspartate oxidase | L-Aspartate + H2O + O2 -> Hydrogen peroxide + Ammonium + Oxaloacetate | cytosol | 1.4.3.2 | nadB [WP_006256052_1] | -
L-aspartase | L-Aspartate -> Fumarate + Ammonium | cytosol | 4.3.1.1 | GCWU000325_RS09940 [WP_006256468_1] | -
L-asparaginase | L-Asparagine + H2O -> L-Aspartate + Ammonium | periplasm | 3.5.1.38 | GCWU000325_RS10460 [WP_006256609_1] | -

Genes: GCWU000325_RS02900, GCWU000325_RS04555, GCWU000325_RS02795, GCWU000325_RS10460, nadB, GCWU000325_RS09940, GCWU000325_RS03955